A KEGG organism pathway
Organism: Vreelandella sp. SM1641 (Prokaryotes > Bacteria > other Gammaproteobacteria > Vreelandella)
Genes are placed on KEGG's reference pathway by orthology. The organism may not use every step.

Reaction sequence 1:
Step 1: Nitrate => Nitrite. Nitrite + Acceptor + H2O <=> Nitrate + Reduced acceptor (R00798, EC 1.7.99.-). Catalysed by nitrate reductase / nitrite oxidoreductase, alpha subunit: V8F66_10330; nitrate reductase / nitrite oxidoreductase, beta subunit: narH (V8F66_10335); assimilatory nitrate reductase catalytic subunit: V8F66_04860; nitrate reductase gamma subunit: narI (V8F66_10345). Alternatively: Nitrate + Hydroquinone <=> Nitrite + Quinone + H2O (R09497, EC 1.7.5.1). Catalysed by nitrate reductase / nitrite oxidoreductase, alpha subunit: V8F66_10330; nitrate reductase / nitrite oxidoreductase, beta subunit: narH; nitrate reductase gamma subunit: narI.
Step 2: Nitrite => Ammonia. Ammonia + 3 NAD+ + 2 H2O <=> Nitrite + 3 NADH + 3 H+ (R00787, EC 1.7.1.15, 1.7.1.4). Catalysed by nitrite reductase (NADH) large subunit: nirB (V8F66_04850); nitrite reductase (NADH) small subunit: nirD (V8F66_04845); nitrite reductase [NAD(P)H] large subunit: V8F66_04855.

The pathway described above: Nitrogen cycle - Vreelandella sp. SM1641
KEGG pathway vrs01310
Class: Pathway map

Modules complete in this genome:
* Dissimilatory nitrate reduction, nitrate => ammonia (M00530)
